KBase model GCF_000196495.1: Glycine, serine and threonine metabolism
Organism: Aliivibrio salmonicida LFI1238
21 reactions and 28 genes.
The model file names no subsystems; reactions are grouped by the subsystem or pathway that their identifiers have in BiGG, VMH, KEGG or MetaCyc, so a group may be only a fragment of its pathway.

1. ATP:L-aspartate 4-phosphotransferase, EC 2.7.2.4
   ATP + L-Aspartate <-> ADP + 4-Phospho-L-aspartate  (cytosol)
   Genes: VSAL_RS14400 and VSAL_RS03550 and VSAL_RS13345

2. L-Aspartate-4-semialdehyde:NADP+ oxidoreductase (phosphorylating), EC 1.2.1.11
   NADPH + H+ + 4-Phospho-L-aspartate -> NADP + Phosphate + L-Aspartate4-semialdehyde  (cytosol)
   Genes: VSAL_RS11340 and VSAL_RS05880

3. L-Homoserine:NAD+ oxidoreductase, EC 1.1.1.3
   NAD + L-Homoserine <-> NADH + H+ + L-Aspartate4-semialdehyde  (cytosol)
   Genes: VSAL_RS13345 and VSAL_RS14400

4. L-Homoserine:NADP+ oxidoreductase, EC 1.1.1.3
   NADP + L-Homoserine <-> NADPH + H+ + L-Aspartate4-semialdehyde  (cytosol)
   Genes: VSAL_RS13345 and VSAL_RS14400

5. ATP:(R)-glycerate 3-phosphotransferase, EC 2.7.1.31
   ATP + Glycerate <-> ADP + H+ + 3-Phosphoglycerate  (cytosol)
   Genes: VSAL_RS13560

6. 3-Phospho-D-glycerate:NAD+ 2-oxidoreductase, EC 1.1.1.95
   NAD + 3-Phosphoglycerate <-> NADH + H+ + 3-Phosphonooxypyruvate  (cytosol)
   Genes: VSAL_RS13285

7. 3-Phosphoserine:2-oxoglutarate aminotransferase, EC 2.6.1.52
   2-Oxoglutarate + phosphoserine <-> L-Glutamate + 3-Phosphonooxypyruvate  (cytosol)
   Genes: VSAL_RS10740 and VSAL_RS10920

8. ATP:L-homoserine O-phosphotransferase, EC 2.7.1.39
   ATP + L-Homoserine <-> ADP + H+ + O-Phospho-L-homoserine  (cytosol)
   Genes: VSAL_RS13340

9. O-phospho-L-homoserine phosphate-lyase (adding water;L-threonine-forming), EC 4.2.3.1, 4.2.99.2
   H2O + O-Phospho-L-homoserine -> Phosphate + L-Threonine  (cytosol)
   Genes: VSAL_RS13335

10. L-threonine ammonia-lyase (2-oxobutanoate-forming), EC 4.3.1.19
   L-Threonine -> NH3 + 2-Oxobutyrate  (cytosol)
   Genes: VSAL_RS00370

11. L-Threonine:NAD+ oxidoreductase, EC 1.1.1.103
   NAD + L-Threonine <-> NADH + H+ + L-2-Amino-acetoacetate  (cytosol)
   Genes: VSAL_RS20390

12. Acetyl-CoA:glycine C-acetyltransferase, EC 2.3.1.29
   Acetyl-CoA + Glycine <-> CoA + L-2-Amino-acetoacetate  (cytosol)
   Genes: VSAL_RS20385

13. L-threonine acetaldehyde-lyase (glycine-forming), EC 4.1.2.5
   L-Threonine <-> Glycine + Acetaldehyde  (cytosol)
   Genes: VSAL_RS06615 and VSAL_RS19080

14. 5,10-Methylenetetrahydrofolate:glycine hydroxymethyltransferase, EC 2.1.2.1
   H2O + Glycine + 5-10-Methylenetetrahydrofolate <-> L-Serine + Tetrahydrofolate  (cytosol)
   Genes: VSAL_RS04825

15. L-serine ammonia-lyase, EC 4.2.1.13, 4.3.1.17, 4.3.1.19
   L-Serine -> NH3 + Pyruvate  (cytosol)
   Genes: VSAL_RS07225 and VSAL_RS21575

16. L-Serine:pyruvate aminotransferase, EC 2.6.1.51
   Pyruvate + L-Serine <-> L-Alanine + Hydroxypyruvate  (cytosol)
   Genes: VSAL_RS02545

17. L-serine hydro-lyase [adding 1-C-(indol-3-yl)glycerol 3-phosphate; L-tryptophan and glyceraldehyde-3-phosphate-forming], EC 4.2.1.20
   L-Serine + Indoleglycerol phosphate -> H2O + L-Tryptophan + Glyceraldehyde3-phosphate  (cytosol)
   Genes: VSAL_RS06270 and VSAL_RS06275

18. S-aminomethyldihydrolipoylprotein:(6S)-tetrahydrofolate aminomethyltransferase (ammonia-forming), EC 2.1.2.10
   Tetrahydrofolate + S-Aminomethyldihydrolipoylprotein -> NH3 + 5-10-Methylenetetrahydrofolate + Dihydrolipolprotein  (cytosol)
   Genes: VSAL_RS18675 and VSAL_RS19990

19. dihydrolipoylprotein:NAD+ oxidoreductase, EC 1.8.1.4
   NAD + Dihydrolipolprotein <-> NADH + H+ + Lipoylprotein  (cytosol)
   Genes: VSAL_RS14215 or (VSAL_RS19995 and VSAL_RS19990) or VSAL_RS19990

20. glycine:lipoylprotein oxidoreductase (decarboxylating and acceptor-aminomethylating), EC 1.4.4.2
   Glycine + H+ + Lipoylprotein -> CO2 + S-Aminomethyldihydrolipoylprotein  (cytosol)
   Genes: VSAL_RS19995

21. O-phospho-L-serine phosphohydrolase, EC 3.1.3.3
   H2O + phosphoserine -> Phosphate + L-Serine  (cytosol)
   Genes: VSAL_RS03490 and VSAL_RS21355

Genes: VSAL_RS07225, VSAL_RS21575, VSAL_RS14215, VSAL_RS19995, VSAL_RS19990, VSAL_RS14400, VSAL_RS03550, VSAL_RS13345, VSAL_RS13560, VSAL_RS04825, VSAL_RS11340, VSAL_RS05880, VSAL_RS00370, VSAL_RS02545, VSAL_RS13340, VSAL_RS03490, VSAL_RS21355, VSAL_RS13335, VSAL_RS13285, VSAL_RS18675, VSAL_RS20390, VSAL_RS06615, VSAL_RS19080, VSAL_RS06270, VSAL_RS06275, VSAL_RS20385, VSAL_RS10740, VSAL_RS10920